Pathway: Vitamin B6 metabolism - Agrobacterium pusense IRBG74
KEGG pathway rir00750
Organism: Agrobacterium pusense IRBG74 (Prokaryotes > Bacteria > Alphaproteobacteria > Agrobacterium)
The steps and any description are KEGG's general ones. This genome's genes are matched to them by orthology.
Only part of this genome's gene assignments is listed here.
Class: Metabolism > Metabolism of cofactors and vitamins

Pyridoxal phosphate biosynthesis, erythrose-4P => pyridoxal-P (module M00124, partly present):
1. D-Erythrose 4-phosphate <=> 4-Phospho-D-erythronate. Reaction R01825.
2. 4-Phospho-D-erythronate <=> 2-Oxo-3-hydroxy-4-phosphobutanoate. Reaction R04210.
3. 2-Oxo-3-hydroxy-4-phosphobutanoate <=> O-Phospho-4-hydroxy-L-threonine. O-Phospho-4-hydroxy-L-threonine + 2-Oxoglutarate <=> 2-Oxo-3-hydroxy-4-phosphobutanoate + L-Glutamate (R05085, EC 2.6.1.52). Catalysed by phosphoserine aminotransferase: serC (BN877_II0654).
4. O-Phospho-4-hydroxy-L-threonine => 2-Amino-3-oxo-4-phosphonooxybutyrate. O-Phospho-4-hydroxy-L-threonine + NAD+ <=> 2-Amino-3-oxo-4-phosphonooxybutyrate + NADH + H+ (R05681, EC 1.1.1.262). Catalysed by 4-hydroxythreonine-4-phosphate dehydrogenase: pdxA1 (BN877_I1092).
5. 2-Amino-3-oxo-4-phosphonooxybutyrate => 3-Amino-2-oxopropyl phosphate. 2-Amino-3-oxo-4-phosphonooxybutyrate <=> 3-Amino-2-oxopropyl phosphate + CO2 (R07406, EC 1.1.1.262). Catalysed by 4-hydroxythreonine-4-phosphate dehydrogenase: pdxA1.
6. 3-Amino-2-oxopropyl phosphate => Pyridoxine phosphate. 3-Amino-2-oxopropyl phosphate + 1-Deoxy-D-xylulose 5-phosphate <=> Pyridoxine phosphate + Orthophosphate + 2 H2O (R05838, EC 2.6.99.2). Catalysed by pyridoxine 5-phosphate synthase: pdxJ (BN877_I2101).
7. Pyridoxine phosphate => Pyridoxal phosphate. Pyridoxine phosphate + Oxygen <=> Hydrogen peroxide + Pyridoxal phosphate (R00278, EC 1.4.3.5). Catalysed by pyridoxamine 5'-phosphate oxidase: pdxH (BN877_I0736).

Further reactions:
  O-Phospho-4-hydroxy-L-threonine => 4-Hydroxy-L-threonine. O-Phospho-4-hydroxy-L-threonine + H2O <=> 4-Hydroxy-L-threonine + Orthophosphate (R05086, EC 4.2.3.1). Catalysed by threonine synthase: thrC (BN877_I0765), BN877_p0197.
  Pyridoxal => Pyridoxal phosphate. ATP + Pyridoxal <=> ADP + Pyridoxal phosphate (R00174, EC 2.7.1.35). Catalysed by pyridoxine kinase: BN877_I2568.
  Pyridoxine <=> Pyridoxal. Pyridoxine + Oxygen <=> Pyridoxal + Hydrogen peroxide (R01711, EC 1.4.3.5). Catalysed by pyridoxamine 5'-phosphate oxidase: pdxH.
  Pyridoxine => Pyridoxine phosphate. ATP + Pyridoxine <=> ADP + Pyridoxine phosphate (R01909, EC 2.7.1.35). Catalysed by pyridoxine kinase: BN877_I2568.
  Pyridoxamine phosphate => Pyridoxal phosphate. Pyridoxamine phosphate + H2O + Oxygen <=> Pyridoxal phosphate + Ammonia + Hydrogen peroxide (R00277, EC 1.4.3.5). Catalysed by pyridoxamine 5'-phosphate oxidase: pdxH.
  Pyridoxamine <=> Pyridoxal. Pyridoxamine + H2O + Oxygen <=> Pyridoxal + Ammonia + Hydrogen peroxide (R01710, EC 1.4.3.5). Catalysed by pyridoxamine 5'-phosphate oxidase: pdxH.
  Pyridoxamine => Pyridoxamine phosphate. ATP + Pyridoxamine <=> ADP + Pyridoxamine phosphate (R02493, EC 2.7.1.35). Catalysed by pyridoxine kinase: BN877_I2568.
